cytokinin biosynthesis in Arabidopsis thaliana
Subsystem of Model Exported from COBRA Toolbox (emilpaulitz/PCM), a genome-scale metabolic model of Arabidopsis thaliana. It holds 4 reactions.

- Adenosine 5-monophosphate + 2 H+, proton + Dimethylallyl_diphosphate -> Diphosphate, Pyrophosphate + N6-Prenyladenosine 5'-phosphate in the chloroplast. 2-isopentenyl-diphosphate:AMP delta2-isopentenyltransferase (EC 2.5.1.27), no gene assigned.
- O2, oxygen + H+, proton + [Reduced NADPH---hemoprotein reductase] + N6-Prenyladenosine 5'-phosphate <-> H2O, water + [Oxidized NADPH---hemoprotein reductase] + trans-Zeatin riboside monophosphate in the chloroplast. isopentenyladenosine-5'-monophosphate,NADPH---hemoprotein reductase:oxygen oxidoreductase (trans-zeatin-riboside-monophosphate-forming) (EC 1.14.13.-), no gene assigned.
- H2O, water + trans-Zeatin riboside monophosphate <-> Orthophosphate + 2 H+, proton + trans-Zeatin riboside in the chloroplast. trans-Zeatin riboside monophosphate dephosphorylation, no gene assigned.
- trans-Zeatin riboside [chloroplast] -> trans-Zeatin riboside [cytosol]. trans-zeatin riboside transporter, precursor for zeatin/cytokininin production, no gene assigned.